# Cardiolipin Biosynthesis CL(18:3(9Z,12Z,15Z)/18:3(9Z,12Z,15Z)/20:0/20:4(8Z,11Z,14Z,17Z)) (SMP0086522, PW087541)

Organism: Caenorhabditis elegans
Category: Metabolite Pathway / Metabolic

## Summary
Cardiolipin (CL) is an important component of the inner mitochondrial membrane where it constitutes about 20% of the total lipid composition. It is essential for the optimal function of numerous enzymes that are involved in mitochondrial energy metabolism (Wikipedia). Cardiolipin biosynthesis occurs mainly in the mitochondria, but there also exists an alternative synthesis route for CDP-diacylglycerol that takes place in the endoplasmic reticulum. This second route may supplement this pathway. All membrane-localized enzymes are coloured dark green in the image. First, dihydroxyacetone phosphate (or glycerone phosphate) from glycolysis is used by the cytosolic enzyme glycerol-3-phosphate dehydrogenase [NAD(+)] to synthesize sn-glycerol 3-phosphate. Second, the mitochondrial outer membrane enzyme glycerol-3-phosphate acyltransferase esterifies an acyl-group to the sn-1 position of sn-glycerol 3-phosphate to form 1-acyl-sn-glycerol 3-phosphate (lysophosphatidic acid or LPA). Third, the enzyme 1-acyl-sn-glycerol-3-phosphate acyltransferase converts LPA into phosphatidic acid (PA or 1,2-diacyl-sn-glycerol 3-phosphate) by esterifying an acyl-group to the sn-2 position of the glycerol backbone. PA is then transferred to the inner mitochondrial membrane to continue cardiolipin synthesis. Fourth, magnesium-dependent phosphatidate cytidylyltransferase catalyzes the conversion of PA into CDP-diacylglycerol. Fifth, CDP-diacylglycerol--glycerol-3-phosphate 3-phosphatidyltransferase synthesizes phosphatidylglycerophosphate (PGP). Sixth, phosphatidylglycerophosphatase and protein-tyrosine phosphatase dephosphorylates PGP to form phosphatidylglycerol (PG). Last, cardiolipin synthase catalyzes the synthesis of cardiolipin by transferring a phosphatidyl group from a second CDP-diacylglycerol to PG.

## Proteins
Probable glycerol-3-phosphate dehydrogenase 2 (gpdh-2, P34517); Probable cardiolipin synthase (CMP-forming) (crls-1, O01916); Uncharacterized protein (F13D11.3, Q19388); CDP-diacylglycerol--glycerol-3-phosphate 3-phosphatidyltransferase (pgs-1, Q9BL79); Phosphatidate cytidylyltransferase (cdgs-1, P53439); Putative 1-acyl-sn-glycerol-3-phosphate acyltransferase acl-1 (acl-1, Q93841); Probable glycerol-3-phosphate acyltransferase, mitochondrial (acl-6, Q22949)

## Metabolites
CDP-DG(18:3(9Z,12Z,15Z)/18:3(9Z,12Z,15Z)); CDP-DG(20:0/20:4(8Z,11Z,14Z,17Z)); CL(18:3(9Z,12Z,15Z)/18:3(9Z,12Z,15Z)/20:0/20:4(8Z,11Z,14Z,17Z)); Coenzyme A; Cytidine monophosphate; Cytidine triphosphate; Dihydroxyacetone phosphate; Glycerol 3-phosphate; Hydrogen Ion; LPA(18:3(9Z,12Z,15Z)/0:0); NAD; NADH; PA(18:3(9Z,12Z,15Z)/18:3(9Z,12Z,15Z)); PG(18:3(9Z,12Z,15Z)/18:3(9Z,12Z,15Z)); PGP(18:3(9Z,12Z,15Z)/18:3(9Z,12Z,15Z)); Phosphate; Pyrophosphate; Water; alpha-Linolenoyl-CoA

## Steps
1. NADH + Dihydroxyacetone phosphate + Hydrogen Ion => NAD + Glycerol 3-phosphate; enzyme: Glycerol-3-phosphate dehydrogenase [NAD(+)], cytoplasmic (gpdh-2)
2. alpha-Linolenoyl-CoA + Glycerol 3-phosphate => Coenzyme A + LPA(18:3(9Z,12Z,15Z)/0:0); enzyme: Probable glycerol-3-phosphate acyltransferase, mitochondrial (acl-6)
3. alpha-Linolenoyl-CoA + LPA(18:3(9Z,12Z,15Z)/0:0) => Coenzyme A + PA(18:3(9Z,12Z,15Z)/18:3(9Z,12Z,15Z)); enzyme: Putative 1-acyl-sn-glycerol-3-phosphate acyltransferase acl-1 (acl-1)
4. Transport: PA(18:3(9Z,12Z,15Z)/18:3(9Z,12Z,15Z)) [Mitochondrial Outer Membrane] => PA(18:3(9Z,12Z,15Z)/18:3(9Z,12Z,15Z)) [Mitochondrial Inner Membrane]
5. Cytidine triphosphate + PA(18:3(9Z,12Z,15Z)/18:3(9Z,12Z,15Z)) => CDP-DG(18:3(9Z,12Z,15Z)/18:3(9Z,12Z,15Z)) + Pyrophosphate; enzyme: Phosphatidate cytidylyltransferase (cdgs-1); EC 2.7.7.41
6. CDP-DG(18:3(9Z,12Z,15Z)/18:3(9Z,12Z,15Z)) + Glycerol 3-phosphate => Cytidine monophosphate + PGP(18:3(9Z,12Z,15Z)/18:3(9Z,12Z,15Z)); enzyme: CDP-diacylglycerol--glycerol-3-phosphate 3-phosphatidyltransferase (pgs-1); EC 2.7.8.5
7. Water + PGP(18:3(9Z,12Z,15Z)/18:3(9Z,12Z,15Z)) => PG(18:3(9Z,12Z,15Z)/18:3(9Z,12Z,15Z)) + Phosphate; enzyme: Uncharacterized protein (F13D11.3)
8. PG(18:3(9Z,12Z,15Z)/18:3(9Z,12Z,15Z)) + CDP-DG(20:0/20:4(8Z,11Z,14Z,17Z)) => Cytidine monophosphate + CL(18:3(9Z,12Z,15Z)/18:3(9Z,12Z,15Z)/20:0/20:4(8Z,11Z,14Z,17Z)); enzyme: Probable cardiolipin synthase (CMP-forming) (crls-1)

## Linked pathways
Glycolysis via Dihydroxyacetone phosphate

## References
PMID 22409430, PMID 28978773, PMID 26121959, PMID 7906398, PMID 9851916, PMID 24449268